M_Bacteroides_ovatus_ATCC_8483 (IdunBurgos/SteadierCom-Case-Studies): TETRAHYDROBIOPTERIN METABOLISM
Organism: Bacteroides ovatus ATCC 8483
3 reactions and 1 gene.
The model file names no subsystems; reactions are grouped by the subsystem or pathway that their identifiers have in BiGG, VMH, KEGG or MetaCyc, so a group may be only a fragment of its pathway.

1. GTP 7, 8-8, 9-Dihydrolase, EC 3.5.4.16
   GTP + Water => Formamidopyrimidine nucleoside triphosphate  (cytoplasm)
   Genes: 411476.11.peg.1415

2. 2-Amino-4-Hydroxy-6- (Erythro-1, 2, 3-Trihydroxypropyl) Dihydropteridine Triphosphate 7, 8-8, 9-Dihydrolase, EC 3.5.4.16
   7,8-dihydroneopterin 3-triphosphate(4-) + Water => 2,5-Diamino-6-(5-triphosphoryl-3,4-trihydroxy-2-oxopentyl)- amino-4-oxopyrimidine  (cytoplasm)
   Genes: 411476.11.peg.1415

3. GTP 7, 8-8, 9-Dihydrolase, EC 3.5.4.16
   2,5-Diaminopyrimidine nucleoside triphosphate => 2,5-Diamino-6-(5-triphosphoryl-3,4-trihydroxy-2-oxopentyl)- amino-4-oxopyrimidine  (cytoplasm)
   Genes: 411476.11.peg.1415